2-Oxocarboxylic acid metabolism - Bradyrhizobium commune
KEGG pathway bcou01210
Organism: Bradyrhizobium commune (Prokaryotes > Bacteria > Alphaproteobacteria > Bradyrhizobium)
Projected from a reference pathway through KEGG orthologs, so not all of it need apply to this organism.
Class: Pathway map

Valine/isoleucine biosynthesis, pyruvate => valine / 2-oxobutanoate => isoleucine (module M00019, complete in this genome)
(1) Pyruvate => (S)-2-Acetolactate. (S)-2-Acetolactate + CO2 <=> 2 Pyruvate (R00226, EC 2.2.1.6). Catalysed by acetolactate synthase I/II/III large subunit: IC761_06835, IC761_07740, IC761_09530, IC761_10035, IC761_21080, IC761_24580, IC761_25745, IC761_28950; acetolactate synthase I/III small subunit: ilvN (IC761_09540).
(2) (S)-2-Acetolactate <=> 3-Hydroxy-3-methyl-2-oxobutanoic acid (R05071, EC 1.1.1.86). Catalysed by ketol-acid reductoisomerase: ilvC (IC761_09560).
(3) 3-Hydroxy-3-methyl-2-oxobutanoic acid => (R)-2,3-Dihydroxy-3-methylbutanoate. (R)-2,3-Dihydroxy-3-methylbutanoate + NADP+ <=> 3-Hydroxy-3-methyl-2-oxobutanoic acid + NADPH + H+ (R04440, EC 1.1.1.86). Catalysed by ketol-acid reductoisomerase: ilvC.
* Alternative to steps 2-3: (S)-2-Acetolactate => (R)-2,3-Dihydroxy-3-methylbutanoate. (R)-2,3-Dihydroxy-3-methylbutanoate + NADP+ <=> (S)-2-Acetolactate + NADPH + H+ (R04439, EC 1.1.1.86). Catalysed by ketol-acid reductoisomerase: ilvC.
(4) (R)-2,3-Dihydroxy-3-methylbutanoate => 3-Methyl-2-oxobutanoic acid. (R)-2,3-Dihydroxy-3-methylbutanoate <=> 3-Methyl-2-oxobutanoic acid + H2O (R04441, EC 4.2.1.9). Catalysed by dihydroxy-acid dehydratase: IC761_11280, ilvD (IC761_17200), ilvD (IC761_18150).
(5) 3-Methyl-2-oxobutanoic acid <=> L-Valine. L-Valine + 2-Oxoglutarate <=> 3-Methyl-2-oxobutanoic acid + L-Glutamate (R01214, EC 2.6.1.42). Catalysed by branched-chain amino acid aminotransferase: IC761_02835, IC761_15120, IC761_31475.
(6) New starting compound: 2-Oxobutanoate => (S)-2-Aceto-2-hydroxybutanoate. Pyruvate + 2-Oxobutanoate <=> (S)-2-Aceto-2-hydroxybutanoate + CO2 (R08648, EC 2.2.1.6). Catalysed by acetolactate synthase I/II/III large subunit: IC761_06835, IC761_07740, IC761_09530, IC761_10035, IC761_21080, IC761_24580, IC761_25745, IC761_28950; acetolactate synthase I/III small subunit: ilvN.
(7) (S)-2-Aceto-2-hydroxybutanoate <=> (R)-3-Hydroxy-3-methyl-2-oxopentanoate (R05069, EC 1.1.1.86). Catalysed by ketol-acid reductoisomerase: ilvC.
(8) (R)-3-Hydroxy-3-methyl-2-oxopentanoate => (R)-2,3-Dihydroxy-3-methylpentanoate. (R)-2,3-Dihydroxy-3-methylpentanoate + NADP+ <=> (R)-3-Hydroxy-3-methyl-2-oxopentanoate + NADPH + H+ (R05068, EC 1.1.1.86). Catalysed by ketol-acid reductoisomerase: ilvC.
(9) (R)-2,3-Dihydroxy-3-methylpentanoate => (S)-3-Methyl-2-oxopentanoic acid. (R)-2,3-Dihydroxy-3-methylpentanoate <=> (S)-3-Methyl-2-oxopentanoic acid + H2O (R05070, EC 4.2.1.9). Catalysed by dihydroxy-acid dehydratase: IC761_11280, ilvD.
(10) (S)-3-Methyl-2-oxopentanoic acid <=> L-Isoleucine. L-Isoleucine + 2-Oxoglutarate <=> (S)-3-Methyl-2-oxopentanoic acid + L-Glutamate (R02199, EC 2.6.1.42). Catalysed by branched-chain amino acid aminotransferase: IC761_02835, IC761_15120, IC761_31475.

Citrate cycle, first carbon oxidation, oxaloacetate => 2-oxoglutarate (module M00010, complete in this genome)
(1) Oxaloacetate + Acetyl-CoA => Citrate. Citrate + CoA <=> Acetyl-CoA + H2O + Oxaloacetate (R00351, EC 2.3.3.1). Catalysed by citrate synthase: IC761_03050, IC761_03055, gltA (IC761_16925).
(2) Citrate => Isocitrate. Citrate <=> cis-Aconitate + H2O (R01325, EC 4.2.1.3). Catalysed by aconitate hydratase: acnA (IC761_01840). Then: Isocitrate <=> cis-Aconitate + H2O (R01900, EC 4.2.1.3). Catalysed by aconitate hydratase: acnA. Alternatively: Citrate <=> Isocitrate (R01324, EC 4.2.1.3). Catalysed by aconitate hydratase: acnA.
(3) Isocitrate => 2-Oxoglutarate. Isocitrate + NADP+ <=> Oxalosuccinate + NADPH + H+ (R01899, EC 1.1.1.42). Catalysed by isocitrate dehydrogenase: IC761_12885. Then: Oxalosuccinate <=> 2-Oxoglutarate + CO2 (R00268, EC 1.1.1.42). Catalysed by isocitrate dehydrogenase: IC761_12885. Alternatively: Isocitrate + NADP+ <=> 2-Oxoglutarate + CO2 + NADPH + H+ (R00267, EC 1.1.1.42). Catalysed by isocitrate dehydrogenase: IC761_12885.

Ornithine biosynthesis, glutamate => ornithine (module M00028, complete in this genome)
(1) L-Glutamate => N-Acetyl-L-glutamate. Acetyl-CoA + L-Glutamate <=> CoA + N-Acetyl-L-glutamate (R00259, EC 2.3.1.1). Catalysed by glutamate N-acetyltransferase / amino-acid N-acetyltransferase: argJ (IC761_02950).
(2) N-Acetyl-L-glutamate => N-Acetyl-L-glutamate 5-phosphate. ATP + N-Acetyl-L-glutamate <=> ADP + N-Acetyl-L-glutamate 5-phosphate (R02649, EC 2.7.2.8). Catalysed by acetylglutamate kinase: argB (IC761_04160).
(3) N-Acetyl-L-glutamate 5-phosphate => N-Acetyl-L-glutamate 5-semialdehyde. N-Acetyl-L-glutamate 5-semialdehyde + Orthophosphate + NADP+ <=> N-Acetyl-L-glutamate 5-phosphate + NADPH + H+ (R03443, EC 1.2.1.38). Catalysed by N-acetyl-gamma-glutamyl-phosphate reductase: argC (IC761_19540).
(4) N-Acetyl-L-glutamate 5-semialdehyde => N-Acetylornithine. N-Acetylornithine + 2-Oxoglutarate <=> N-Acetyl-L-glutamate 5-semialdehyde + L-Glutamate (R02283, EC 2.6.1.11). Catalysed by acetylornithine/N-succinyldiaminopimelate aminotransferase: IC761_17955, IC761_34535.
(5) N-Acetylornithine => L-Ornithine. N-Acetylornithine + H2O <=> Acetate + L-Ornithine (R00669, EC 3.5.1.16). Catalysed by acetylornithine deacetylase: argE (IC761_14415), IC761_17920, IC761_20470. Alternatively: N-Acetylornithine + L-Glutamate <=> L-Ornithine + N-Acetyl-L-glutamate (R02282, EC 2.3.1.35). Catalysed by glutamate N-acetyltransferase / amino-acid N-acetyltransferase: argJ.

Leucine biosynthesis, 2-oxoisovalerate => 2-oxoisocaproate (module M00432, complete in this genome)
(1) 3-Methyl-2-oxobutanoic acid + Acetyl-CoA => alpha-Isopropylmalate. alpha-Isopropylmalate + CoA <=> Acetyl-CoA + 3-Methyl-2-oxobutanoic acid + H2O (R01213, EC 2.3.3.13). Catalysed by 2-isopropylmalate synthase: IC761_09845, IC761_22175.
(2) alpha-Isopropylmalate => (2R,3S)-3-Isopropylmalate. alpha-Isopropylmalate <=> 2-Isopropylmaleate + H2O (R03968, EC 4.2.1.33). Catalysed by 3-isopropylmalate/(R)-2-methylmalate dehydratase large subunit: leuC (IC761_01740), leuC (IC761_02160); 3-isopropylmalate/(R)-2-methylmalate dehydratase small subunit: leuD (IC761_01705), leuD (IC761_02165). Then: (2R,3S)-3-Isopropylmalate <=> 2-Isopropylmaleate + H2O (R04001, EC 4.2.1.33). Catalysed by 3-isopropylmalate/(R)-2-methylmalate dehydratase large subunit: leuC; 3-isopropylmalate/(R)-2-methylmalate dehydratase small subunit: leuD.
(3) (2R,3S)-3-Isopropylmalate => 4-Methyl-2-oxopentanoate. (2R,3S)-3-Isopropylmalate + NAD+ <=> (2S)-2-Isopropyl-3-oxosuccinate + NADH + H+ (R04426, EC 1.1.1.85). Catalysed by 3-isopropylmalate dehydrogenase: leuB (IC761_01655), leuB (IC761_02170), IC761_25380, IC761_25570. Then: 4-Methyl-2-oxopentanoate + CO2 <=> (2S)-2-Isopropyl-3-oxosuccinate (R01652). Non-enzymatic.

Isoleucine biosynthesis, pyruvate => 2-oxobutanoate (module M00535, partly present)
(1) Pyruvate => (R)-2-Methylmalate. Reaction R07399. No gene is listed for this step.
(2) (R)-2-Methylmalate => 2-Methylmaleate. (R)-2-Methylmalate <=> 2-Methylmaleate + H2O (R03896, EC 4.2.1.35). Catalysed by 3-isopropylmalate/(R)-2-methylmalate dehydratase large subunit: leuC; 3-isopropylmalate/(R)-2-methylmalate dehydratase small subunit: leuD.
(3) 2-Methylmaleate => D-erythro-3-Methylmalate. 2-Methylmaleate + H2O <=> D-erythro-3-Methylmalate (R03898, EC 4.2.1.35). Catalysed by 3-isopropylmalate/(R)-2-methylmalate dehydratase large subunit: leuC; 3-isopropylmalate/(R)-2-methylmalate dehydratase small subunit: leuD.
(4) D-erythro-3-Methylmalate => 2-Oxobutanoate. 2-Oxobutanoate + CO2 + NADH + H+ <=> D-erythro-3-Methylmalate + NAD+ (R00994, EC 1.1.1.85). Catalysed by 3-isopropylmalate dehydrogenase: leuB, IC761_25380, IC761_25570.

Further reactions
* L-Aspartate => 4-Phospho-L-aspartate. ATP + L-Aspartate <=> ADP + 4-Phospho-L-aspartate (R00480, EC 2.7.2.4). Catalysed by aspartate kinase: IC761_02895.
* 4-Phospho-L-aspartate => L-Aspartate 4-semialdehyde. L-Aspartate 4-semialdehyde + Orthophosphate + NADP+ <=> 4-Phospho-L-aspartate + NADPH + H+ (R02291, EC 1.2.1.11). Catalysed by aspartate-semialdehyde dehydrogenase: IC761_01675, IC761_17560.
* Links 2-Oxoglutarate + L-Phenylalanine and L-Glutamate + Phenylpyruvate. L-Phenylalanine + 2-Oxoglutarate <=> Phenylpyruvate + L-Glutamate (R00694, EC 2.6.1.1). Catalysed by aspartate aminotransferase: IC761_30360, IC761_31190.
* Links 2-Oxoglutarate + L-Tyrosine and L-Glutamate + 3-(4-Hydroxyphenyl)pyruvate. L-Tyrosine + 2-Oxoglutarate <=> 3-(4-Hydroxyphenyl)pyruvate + L-Glutamate (R00734, EC 2.6.1.1). Catalysed by aspartate aminotransferase: IC761_30360, IC761_31190.
* 2-Oxoglutarate => Succinyl-CoA. 2 Reduced ferredoxin + Succinyl-CoA + CO2 + 2 H+ <=> 2 Oxidized ferredoxin + 2-Oxoglutarate + CoA (R01197, EC 1.2.7.11, 1.2.7.3). Catalysed by 2-oxoglutarate/2-oxoacid ferredoxin oxidoreductase subunit alpha: IC761_08215; 2-oxoglutarate/2-oxoacid ferredoxin oxidoreductase subunit beta: IC761_08210.
* 2-Oxoglutarate => Succinyl-CoA. 2-Oxoglutarate + CoA + NAD+ <=> Succinyl-CoA + CO2 + NADH + H+ (R08549, EC 1.2.1.105). Catalysed by 2-oxoglutarate dehydrogenase E1 component: IC761_01920; dihydrolipoyl dehydrogenase: IC761_01935, lpdA (IC761_17130); 2-oxoglutarate dehydrogenase E2 component (dihydrolipoamide succinyltransferase): odhB (IC761_01925).
* 2-Oxoadipate => Glutaryl-CoA. 2-Oxoadipate + CoA + NAD+ <=> Glutaryl-CoA + CO2 + NADH + H+ (R01933, EC 1.2.1.-). Catalysed by dihydrolipoyl dehydrogenase: IC761_01935, lpdA; 2-oxoglutarate dehydrogenase E2 component (dihydrolipoamide succinyltransferase): odhB.
* 2-Oxoadipate <=> L-2-Aminoadipate. L-2-Aminoadipate + 2-Oxoglutarate <=> 2-Oxoadipate + L-Glutamate (R01939, EC 2.6.1.39). Catalysed by 2-aminoadipate transaminase: IC761_26190.
* Pyruvate => Acetyl-CoA. Pyruvate + CoA + NAD+ <=> Acetyl-CoA + CO2 + NADH + H+ (R00209, EC 1.2.1.104). Catalysed by pyruvate dehydrogenase E1 component subunit alpha: pdhA (IC761_17110); pyruvate dehydrogenase E1 component subunit beta: IC761_17115; pyruvate dehydrogenase E1 component: IC761_25250; dihydrolipoyl dehydrogenase: IC761_01935, lpdA; pyruvate dehydrogenase E2 component (dihydrolipoyllysine-residue acetyltransferase): IC761_17125.
* Pyruvate => Acetyl-CoA. 2 Reduced ferredoxin + Acetyl-CoA + CO2 + 2 H+ <=> 2 Oxidized ferredoxin + Pyruvate + CoA (R01196, EC 1.2.7.11). Catalysed by 2-oxoglutarate/2-oxoacid ferredoxin oxidoreductase subunit alpha: IC761_08215; 2-oxoglutarate/2-oxoacid ferredoxin oxidoreductase subunit beta: IC761_08210.
* 3-Methyl-2-oxobutanoic acid => 2-Methylpropanoyl-CoA. 3-Methyl-2-oxobutanoic acid + CoA + NAD+ <=> 2-Methylpropanoyl-CoA + CO2 + NADH + H+ (R01210, EC 1.2.1.25). Catalysed by dihydrolipoyl dehydrogenase: IC761_01935, lpdA.
* 2-Oxobutanoate <=> (S)-2-Aminobutanoate. (S)-2-Aminobutanoate + 2-Oxoglutarate <=> 2-Oxobutanoate + L-Glutamate (R10991, EC 2.6.1.42). Catalysed by branched-chain amino acid aminotransferase: IC761_02835, IC761_15120, IC761_31475.
* (S)-3-Methyl-2-oxopentanoic acid => (S)-2-Methylbutanoyl-CoA. (S)-3-Methyl-2-oxopentanoic acid + CoA + NAD+ <=> (S)-2-Methylbutanoyl-CoA + CO2 + NADH + H+ (R03171, EC 1.2.1.25). Catalysed by dihydrolipoyl dehydrogenase: IC761_01935, lpdA.
* Oxaloacetate <=> L-Aspartate. L-Aspartate + 2-Oxoglutarate <=> Oxaloacetate + L-Glutamate (R00355, EC 2.6.1.1). Catalysed by aspartate aminotransferase: IC761_30360, IC761_31190.
* alpha-Isopropylmalate => (2R,3S)-3-Isopropylmalate. (2R,3S)-3-Isopropylmalate <=> alpha-Isopropylmalate (R10170, EC 4.2.1.33). Catalysed by 3-isopropylmalate/(R)-2-methylmalate dehydratase large subunit: leuC; 3-isopropylmalate/(R)-2-methylmalate dehydratase small subunit: leuD.
* (2R,3S)-3-Isopropylmalate => 4-Methyl-2-oxopentanoate. (2R,3S)-3-Isopropylmalate + NAD+ <=> 4-Methyl-2-oxopentanoate + CO2 + NADH + H+ (R10052, EC 1.1.1.85). Catalysed by 3-isopropylmalate dehydrogenase: leuB, IC761_25380, IC761_25570.
* 4-Methyl-2-oxopentanoate <=> L-Leucine. L-Leucine + 2-Oxoglutarate <=> 4-Methyl-2-oxopentanoate + L-Glutamate (R01090, EC 2.6.1.42). Catalysed by branched-chain amino acid aminotransferase: IC761_02835, IC761_15120, IC761_31475.
* 4-Methyl-2-oxopentanoate => 3-Methylbutanoyl-CoA. 4-Methyl-2-oxopentanoate + CoA + NAD+ <=> 3-Methylbutanoyl-CoA + CO2 + NADH + H+ (R01651, EC 1.2.1.25). Catalysed by dihydrolipoyl dehydrogenase: IC761_01935, lpdA.
* L-Alanine <=> Pyruvate. L-Alanine + Glyoxylate <=> Pyruvate + Glycine (R00369, EC 2.6.1.44, 2.6.1.-). Catalysed by alanine-glyoxylate transaminase / serine-glyoxylate transaminase / serine-pyruvate transaminase: IC761_02370, IC761_11480, IC761_11490; 2-aminoadipate transaminase: IC761_26190.
* 2-(2'-Methylthio)ethylmalic acid <=> 3-(2'-Methylthio)ethylmalic acid (R08620, EC 4.2.1.170). Catalysed by 3-isopropylmalate/(R)-2-methylmalate dehydratase large subunit: leuC.
* Links 2-Oxo-5-methylthiopentanoic acid and Homomethionine. 2-Oxo-5-methylthiopentanoic acid + L-Amino acid <=> Homomethionine + 2-Oxo acid (R08622, EC 2.6.1.-). Catalysed by branched-chain amino acid aminotransferase: IC761_02835, IC761_15120, IC761_31475.
* 2-(3'-Methylthio)propylmalic acid <=> 3-(3'-Methylthio)propylmalic acid (R08624, EC 4.2.1.170). Catalysed by 3-isopropylmalate/(R)-2-methylmalate dehydratase large subunit: leuC.
* Links 2-Oxo-6-methylthiohexanoic acid and Dihomomethionine. 2-Oxo-6-methylthiohexanoic acid + L-Amino acid <=> Dihomomethionine + 2-Oxo acid (R08626, EC 2.6.1.-). Catalysed by branched-chain amino acid aminotransferase: IC761_02835, IC761_15120, IC761_31475.
* 2-(4'-Methylthio)butylmalic acid <=> 3-(4'-Methylthio)butylmalic acid (R08628, EC 4.2.1.170). Catalysed by 3-isopropylmalate/(R)-2-methylmalate dehydratase large subunit: leuC.
* 2-(5'-Methylthio)pentylmalic acid <=> 3-(5'-Methylthio)pentylmalic acid (R08634, EC 4.2.1.170). Catalysed by 3-isopropylmalate/(R)-2-methylmalate dehydratase large subunit: leuC.
* 2-(6'-Methylthio)hexylmalic acid <=> 3-(6'-Methylthio)hexylmalic acid (R08641, EC 4.2.1.170). Catalysed by 3-isopropylmalate/(R)-2-methylmalate dehydratase large subunit: leuC.
* 2-(7'-Methylthio)heptylmalic acid <=> 3-(7'-Methylthio)heptylmalic acid (R08645, EC 4.2.1.170). Catalysed by 3-isopropylmalate/(R)-2-methylmalate dehydratase large subunit: leuC.

Modules complete in this genome
* Valine/isoleucine biosynthesis, pyruvate => valine / 2-oxobutanoate => isoleucine (M00019)
* Ornithine biosynthesis, glutamate => ornithine (M00028)
* Citrate cycle, first carbon oxidation, oxaloacetate => 2-oxoglutarate (M00010)
* Citrate cycle, second carbon oxidation, 2-oxoglutarate => oxaloacetate (M00011)
* Leucine biosynthesis, 2-oxoisovalerate => 2-oxoisocaproate (M00432)
* Pyruvate oxidation, pyruvate => acetyl-CoA (M00307)
